Pathway: Biosynthesis of secondary metabolites - Pseudomonas chlororaphis PA23 (part 3 of 3)
KEGG pathway pch01110
Organism: Pseudomonas chlororaphis PA23 (Prokaryotes > Bacteria > other Gammaproteobacteria > Pseudomonas)
Projected from a reference pathway through KEGG orthologs, so not all of it need apply to this organism.

[Further reactions]
* Links D-Glyceraldehyde and D-Glycerate. D-Glyceraldehyde + NAD+ + H2O <=> D-Glycerate + NADH + H+ (R01752, EC 1.2.1.3). Catalysed by aldehyde dehydrogenase (NAD+): EY04_12280, EY04_15915.
* Links Triacylglycerol and 1,2-Diacyl-sn-glycerol. Triacylglycerol + H2O <=> 1,2-Diacyl-sn-glycerol + Fatty acid (R02250, EC 3.1.1.3). Catalysed by triacylglycerol lipase: EY04_02420.
* CDP-diacylglycerol <=> Phosphatidylserine. CDP-diacylglycerol + L-Serine <=> CMP + Phosphatidylserine (R01800, EC 2.7.8.8). Catalysed by CDP-diacylglycerol---serine O-phosphatidyltransferase: pssA (EY04_16520); CDP-diacylglycerol---serine O-phosphatidyltransferase: EY04_26610.
* Phosphatidylserine <=> Phosphatidylethanolamine. Phosphatidylserine <=> Phosphatidylethanolamine + CO2 (R02055, EC 4.1.1.65). Catalysed by phosphatidylserine decarboxylase: EY04_02080, EY04_11035.
* Phosphatidate <=> CDP-diacylglycerol. CTP + Phosphatidate <=> Diphosphate + CDP-diacylglycerol (R01799, EC 2.7.7.41). Catalysed by phosphatidate cytidylyltransferase: EY04_05240, EY04_29690.
* CDP-diacylglycerol <=> Phosphatidylcholine. CDP-diacylglycerol + Choline <=> CMP + Phosphatidylcholine (R05794, EC 2.7.8.24). Catalysed by phosphatidylcholine synthase: EY04_11160.
* Phosphatidate <=> 1-Acyl-sn-glycerol 3-phosphate. Phosphatidate + CoA <=> 1-Acyl-sn-glycerol 3-phosphate + Acyl-CoA (R02241, EC 2.3.1.51). Catalysed by 1-acyl-sn-glycerol-3-phosphate acyltransferase: EY04_08820, EY04_29435.
* Phosphatidylcholine <=> 1,2-Diacyl-sn-glycerol. Phosphatidylcholine + H2O <=> 1,2-Diacyl-sn-glycerol + Choline phosphate (R01312, EC 3.1.4.3). Catalysed by phospholipase C: EY04_15745.
* 1,2-Diacyl-sn-glycerol <=> Phosphatidate. ATP + 1,2-Diacyl-sn-glycerol <=> ADP + Phosphatidate (R02240, EC 2.7.1.107). Catalysed by diacylglycerol kinase (ATP): EY04_05640.
* Phosphatidylethanolamine <=> 1,2-Diacyl-sn-glycerol. Phosphatidylethanolamine + H2O <=> 1,2-Diacyl-sn-glycerol + Ethanolamine phosphate (R02052, EC 3.1.4.3). Catalysed by phospholipase C: EY04_15745.
* ADP <=> ATP. ATP + NDP <=> ADP + Nucleoside triphosphate (R00331, EC 2.7.4.6). Catalysed by nucleoside-diphosphate kinase: EY04_25240.
* L-Glutamate 5-semialdehyde <=> L-Glutamyl 5-phosphate. L-Glutamate 5-semialdehyde + Orthophosphate + NADP+ <=> L-Glutamyl 5-phosphate + NADPH + H+ (R03313, EC 1.2.1.41). Catalysed by glutamate-5-semialdehyde dehydrogenase: EY04_28205.
* N-Acetyl-L-glutamate 5-semialdehyde <=> N-Acetyl-L-glutamate 5-phosphate. N-Acetyl-L-glutamate 5-semialdehyde + Orthophosphate + NADP+ <=> N-Acetyl-L-glutamate 5-phosphate + NADPH + H+ (R03443, EC 1.2.1.38). Catalysed by N-acetyl-gamma-glutamyl-phosphate reductase: EY04_20465, EY04_32500.
* L-Ornithine <=> Putrescine. L-Ornithine <=> Putrescine + CO2 (R00670, EC 4.1.1.17). Catalysed by ornithine decarboxylase: EY04_03695.
* sn-Glycerol 3-phosphate <=> Glycerone phosphate. sn-Glycerol 3-phosphate + NAD+ <=> Glycerone phosphate + NADH + H+ (R00842, EC 1.1.1.94). Catalysed by glycerol-3-phosphate dehydrogenase (NAD(P)+): EY04_08280.
* sn-Glycerol 3-phosphate <=> Glycerone phosphate. sn-Glycerol 3-phosphate + NADP+ <=> Glycerone phosphate + NADPH + H+ (R00844, EC 1.1.1.94). Catalysed by glycerol-3-phosphate dehydrogenase (NAD(P)+): EY04_08280.
* sn-Glycerol 3-phosphate <=> Glycerone phosphate. sn-Glycerol 3-phosphate + FAD <=> Glycerone phosphate + FADH2 (R00848, EC 1.1.5.3). Catalysed by glycerol-3-phosphate dehydrogenase: glpD (EY04_24825).
* sn-Glycerol 3-phosphate <=> 1-Acyl-sn-glycerol 3-phosphate. sn-Glycerol 3-phosphate + Acyl-CoA <=> 1-Acyl-sn-glycerol 3-phosphate + CoA (R00851, EC 2.3.1.15). Catalysed by glycerol-3-phosphate O-acyltransferase: EY04_05140.
* sn-Glycerol 3-phosphate <=> 1-Acyl-sn-glycerol 3-phosphate. Acyl phosphate + sn-Glycerol 3-phosphate <=> 1-Acyl-sn-glycerol 3-phosphate + Orthophosphate (R12241, EC 2.3.1.275). Catalysed by acyl phosphate:glycerol-3-phosphate acyltransferase: EY04_32295.
* D-Ribulose 5-phosphate <=> D-Xylulose 5-phosphate (R01529, EC 5.1.3.1). Catalysed by ribulose-phosphate 3-epimerase: EY04_32420.
* 2-Polyprenyl-6-methoxyphenol <=> 2-Polyprenyl-6-methoxy-1,4-benzoquinone. 2-Polyprenyl-6-methoxyphenol + Oxygen <=> 2-Polyprenyl-6-methoxy-1,4-benzoquinone + H2O (R08773, EC 1.14.13.-). Catalysed by 2-octaprenyl-6-methoxyphenol hydroxylase: EY04_30885.
* 2-Polyprenyl-6-methoxy-1,4-benzoquinone <=> 2-Polyprenyl-3-methyl-6-methoxy-1,4-benzoquinone. 2-Polyprenyl-6-methoxy-1,4-benzoquinone + S-Adenosyl-L-methionine <=> 2-Polyprenyl-3-methyl-6-methoxy-1,4-benzoquinone + S-Adenosyl-L-homocysteine (R08774). Catalysed by demethylmenaquinone methyltransferase / 2-methoxy-6-polyprenyl-1,4-benzoquinol methylase: ubiE.
* 2-Polyprenyl-3-methyl-6-methoxy-1,4-benzoquinone <=> 2-Polyprenyl-3-methyl-5-hydroxy-6-methoxy-1,4-benzoquinone. 2-Polyprenyl-3-methyl-6-methoxy-1,4-benzoquinone + Reduced acceptor + Oxygen <=> 2-Polyprenyl-3-methyl-5-hydroxy-6-methoxy-1,4-benzoquinone + Acceptor + H2O (R08775, EC 1.14.13.-). Catalysed by 3-demethoxyubiquinol 3-hydroxylase: EY04_32470.
* D-Fructose 1,6-bisphosphate <=> Glycerone phosphate + D-Glyceraldehyde 3-phosphate (R01068, EC 4.1.2.13). Catalysed by fructose-bisphosphate aldolase, class II: EY04_31720.
* D-Glyceraldehyde 3-phosphate <=> Glycerone phosphate (R01015, EC 5.3.1.1). Catalysed by triosephosphate isomerase (TIM): EY04_03545.
* D-Glyceraldehyde 3-phosphate <=> 3-Phospho-D-glyceroyl phosphate. D-Glyceraldehyde 3-phosphate + Orthophosphate + NAD+ <=> 3-Phospho-D-glyceroyl phosphate + NADH + H+ (R01061, EC 1.2.1.12). Catalysed by glyceraldehyde 3-phosphate dehydrogenase (phosphorylating): EY04_09420, gapA (EY04_23435).
* D-Glyceraldehyde 3-phosphate + D-Fructose 6-phosphate <=> D-Erythrose 4-phosphate + D-Xylulose 5-phosphate. D-Fructose 6-phosphate + D-Glyceraldehyde 3-phosphate <=> D-Erythrose 4-phosphate + D-Xylulose 5-phosphate (R01067, EC 2.2.1.1). Catalysed by transketolase: EY04_31695.
* D-Glyceraldehyde 3-phosphate + Sedoheptulose 7-phosphate <=> D-Xylulose 5-phosphate + D-Ribose 5-phosphate. Sedoheptulose 7-phosphate + D-Glyceraldehyde 3-phosphate <=> D-Ribose 5-phosphate + D-Xylulose 5-phosphate (R01641, EC 2.2.1.1). Catalysed by transketolase: EY04_31695.
* D-Ribose 5-phosphate <=> 5-Phospho-alpha-D-ribose 1-diphosphate. ATP + D-Ribose 5-phosphate <=> AMP + 5-Phospho-alpha-D-ribose 1-diphosphate (R01049, EC 2.7.6.1). Catalysed by ribose-phosphate pyrophosphokinase: EY04_14790, EY04_26130.
* D-Ribose 5-phosphate <=> D-Ribulose 5-phosphate (R01056, EC 5.3.1.6). Catalysed by ribose 5-phosphate isomerase A: EY04_31135; ribose 5-phosphate isomerase B: EY04_18710.
* D-Glyceraldehyde 3-phosphate + Sedoheptulose 7-phosphate <=> D-Erythrose 4-phosphate + D-Fructose 6-phosphate. Sedoheptulose 7-phosphate + D-Glyceraldehyde 3-phosphate <=> D-Erythrose 4-phosphate + D-Fructose 6-phosphate (R08575, EC 2.2.1.2). Catalysed by transaldolase: EY04_09515.
* D-Fructose 6-phosphate <=> D-Fructose 1,6-bisphosphate. D-Fructose 1,6-bisphosphate + H2O <=> D-Fructose 6-phosphate + Orthophosphate (R00762, EC 3.1.3.11). Catalysed by fructose-1,6-bisphosphatase I: EY04_01325.
* L-2-Aminoadipate <=> 2-Oxoadipate. L-2-Aminoadipate + 2-Oxoglutarate <=> 2-Oxoadipate + L-Glutamate (R01939, EC 2.6.1.39). Catalysed by 2-aminoadipate transaminase: EY04_22120.
* 2-Oxoadipate <=> Glutaryl-CoA. 2-Oxoadipate + CoA + NAD+ <=> Glutaryl-CoA + CO2 + NADH + H+ (R01933, EC 1.2.1.-). Catalysed by dihydrolipoyl dehydrogenase: EY04_08165, EY04_11455, EY04_29685; 2-oxoglutarate dehydrogenase E2 component (dihydrolipoamide succinyltransferase): EY04_08160.
* Glutaryl-CoA <=> Crotonoyl-CoA. Glutaryl-CoA + Electron-transferring flavoprotein <=> Crotonoyl-CoA + Reduced electron-transferring flavoprotein + CO2 (R02488, EC 1.3.8.6). Catalysed by glutaryl-CoA dehydrogenase: EY04_28905.
* Indole <=> L-Tryptophan. L-Serine + Indole <=> L-Tryptophan + H2O (R00674, EC 4.2.1.20). Catalysed by tryptophan synthase alpha chain: trpA; tryptophan synthase beta chain: EY04_29305.
* L-Arginine <=> L-Citrulline. L-Arginine + H2O <=> L-Citrulline + Ammonia (R00552, EC 3.5.3.6). Catalysed by arginine deiminase: EY04_23495.
* L-Arginine <=> Agmatine. L-Arginine <=> Agmatine + CO2 (R00566, EC 4.1.1.19). Catalysed by arginine decarboxylase: EY04_13020; arginine decarboxylase: EY04_02700.
* Agmatine <=> N-Carbamoylputrescine. Agmatine + H2O <=> N-Carbamoylputrescine + Ammonia (R01416, EC 3.5.3.12). Catalysed by agmatine deiminase: EY04_00965.
* Prephenate <=> 3-(4-Hydroxyphenyl)pyruvate. Prephenate + NAD+ <=> 3-(4-Hydroxyphenyl)pyruvate + CO2 + NADH + H+ (R01728, EC 1.3.1.12). Catalysed by cyclohexadieny/prephenate dehydrogenase / 3-phosphoshikimate 1-carboxyvinyltransferase: EY04_21870.
* Isocitrate <=> Oxalosuccinate. Isocitrate + NADP+ <=> Oxalosuccinate + NADPH + H+ (R01899, EC 1.1.1.42). Catalysed by isocitrate dehydrogenase: EY04_19470, EY04_19480.
* Oxalosuccinate <=> 2-Oxoglutarate. Oxalosuccinate <=> 2-Oxoglutarate + CO2 (R00268, EC 1.1.1.42). Catalysed by isocitrate dehydrogenase: EY04_19470, EY04_19480.
* (S)-Malate <=> Oxaloacetate. (S)-Malate + Quinone <=> Oxaloacetate + Hydroquinone (R00361, EC 1.1.5.4). Catalysed by malate dehydrogenase (quinone): EY04_19345, EY04_26010.
* (S)-Malate <=> Fumarate. (S)-Malate <=> Fumarate + H2O (R01082, EC 4.2.1.2). Catalysed by fumarate hydratase, class I: EY04_24475; fumarate hydratase, class II: aspA (EY04_03945), EY04_21960.
* D-Glucose 1-phosphate <=> alpha-D-Glucose 6-phosphate (R00959, EC 5.4.2.2). Catalysed by phosphoglucomutase: EY04_16230; phosphomannomutase / phosphoglucomutase: EY04_30355.
* alpha-D-Glucose 6-phosphate <=> beta-D-Glucose 6-phosphate (R02739, EC 5.1.3.15, 5.3.1.9). Catalysed by glucose-6-phosphate 1-epimerase: EY04_30015; glucose-6-phosphate isomerase: EY04_26755.
* beta-D-Glucose 6-phosphate <=> D-Glucono-1,5-lactone 6-phosphate. beta-D-Glucose 6-phosphate + NADP+ <=> D-Glucono-1,5-lactone 6-phosphate + NADPH + H+ (R02736, EC 1.1.1.363, 1.1.1.49). Catalysed by glucose-6-phosphate 1-dehydrogenase: EY04_13860, EY04_23370.
* D-Glucono-1,5-lactone 6-phosphate <=> 6-Phospho-D-gluconate. D-Glucono-1,5-lactone 6-phosphate + H2O <=> 6-Phospho-D-gluconate (R02035, EC 3.1.1.31). Catalysed by 6-phosphogluconolactonase: EY04_23365; 6-phosphogluconolactonase: EY04_13110.
* 6-Phospho-D-gluconate <=> D-Ribulose 5-phosphate. 6-Phospho-D-gluconate + NADP+ <=> D-Ribulose 5-phosphate + CO2 + NADPH + H+ (R01528, EC 1.1.1.44). Catalysed by 6-phosphogluconate dehydrogenase: EY04_13855.
* 6-Phospho-D-gluconate <=> D-Ribulose 5-phosphate. 6-Phospho-D-gluconate + NAD+ <=> D-Ribulose 5-phosphate + CO2 + NADH + H+ (R10221, EC 1.1.1.343). Catalysed by 6-phosphogluconate dehydrogenase: EY04_13855.
* beta-D-Glucose 6-phosphate <=> D-Glucono-1,5-lactone 6-phosphate. beta-D-Glucose 6-phosphate + NAD+ <=> D-Glucono-1,5-lactone 6-phosphate + NADH + H+ (R10907, EC 1.1.1.363). Catalysed by glucose-6-phosphate 1-dehydrogenase: EY04_13860, EY04_23370.
* alpha-D-Glucose 6-phosphate <=> beta-D-Fructose 6-phosphate (R02740, EC 5.3.1.9). Catalysed by glucose-6-phosphate isomerase: EY04_26755.
* alpha-D-Glucose 6-phosphate <=> D-Fructose 6-phosphate (R13199, EC 5.3.1.9). Catalysed by glucose-6-phosphate isomerase: EY04_26755.
* D-Glucose 1-phosphate <=> D-Glucose 6-phosphate (R08639, EC 5.4.2.2). Catalysed by phosphoglucomutase: EY04_16230; phosphomannomutase / phosphoglucomutase: EY04_30355.
* D-Glucose 6-phosphate <=> D-Glucose. ATP + D-Glucose <=> ADP + D-Glucose 6-phosphate (R00299, EC 2.7.1.2). Catalysed by glucokinase: EY04_23425.
* D-Gluconic acid <=> 6-Phospho-D-gluconate. ATP + D-Gluconic acid <=> ADP + 6-Phospho-D-gluconate (R01737, EC 2.7.1.12). Catalysed by gluconokinase: EY04_23215.
* D-Glucose <=> D-Glucono-1,5-lactone. D-Glucose + Ubiquinone <=> D-Glucono-1,5-lactone + Ubiquinol (R06620, EC 1.1.5.2). Catalysed by quinoprotein glucose dehydrogenase: EY04_25050.
* D-Glucose 6-phosphate <=> D-Fructose 6-phosphate (R00771, EC 5.3.1.9). Catalysed by glucose-6-phosphate isomerase: EY04_26755.
* 1D-myo-Inositol 3-phosphate <=> myo-Inositol. 1D-myo-Inositol 3-phosphate + H2O <=> myo-Inositol + Orthophosphate (R01187, EC 3.1.3.25). Catalysed by myo-inositol-1(or 4)-monophosphatase: EY04_25295.
* myo-Inositol <=> 2,4,6/3,5-Pentahydroxycyclohexanone. myo-Inositol + NAD+ <=> 2,4,6/3,5-Pentahydroxycyclohexanone + NADH + H+ (R01183, EC 1.1.1.18). Catalysed by myo-inositol 2-dehydrogenase / D-chiro-inositol 1-dehydrogenase: EY04_11810.
* Starch <=> D-Glucose 1-phosphate. Starch + Orthophosphate <=> Amylose + D-Glucose 1-phosphate (R02111, EC 2.4.1.1). Catalysed by glycogen phosphorylase: EY04_01320; 4-alpha-glucanotransferase: EY04_13630.
* Starch <=> Maltose + Dextrin. Starch <=> Dextrin + Maltose (R02112, EC 3.2.1.1). Catalysed by maltose alpha-D-glucosyltransferase / alpha-amylase: EY04_13560.
* Maltodextrin <=> Maltose. Maltodextrin + H2O <=> Maltose (R11262, EC 3.2.1.1). Catalysed by maltose alpha-D-glucosyltransferase / alpha-amylase: EY04_13560.
* L-Homoserine <=> O-Succinyl-L-homoserine. Succinyl-CoA + L-Homoserine <=> CoA + O-Succinyl-L-homoserine (R01777, EC 2.3.1.46). Catalysed by homoserine O-acetyltransferase/O-succinyltransferase: metX (EY04_31410).
* Succinate <=> Succinyl-CoA. ATP + Succinate + CoA <=> ADP + Orthophosphate + Succinyl-CoA (R00405, EC 6.2.1.5). Catalysed by succinyl-CoA synthetase alpha subunit: EY04_08175; succinyl-CoA synthetase beta subunit: sucC (EY04_08170).
* Succinate <=> Fumarate. Quinone + Succinate <=> Hydroquinone + Fumarate (R02164, EC 1.3.5.1). Catalysed by succinate dehydrogenase flavoprotein subunit: sdhA (EY04_08145); succinate dehydrogenase iron-sulfur subunit: sdhB (EY04_08150); succinate dehydrogenase cytochrome b subunit: EY04_08135; succinate dehydrogenase membrane anchor subunit: EY04_08140.
* Succinate <=> Succinyl-CoA. Succinyl-CoA + Acetate <=> Acetyl-CoA + Succinate (R10343, EC 2.8.3.18). Catalysed by succinyl-CoA:acetate CoA-transferase: EY04_28930.
* L-Threonine <=> Glycine. L-Threonine <=> Glycine + Acetaldehyde (R00751, EC 4.1.2.48). Catalysed by threonine aldolase: EY04_22860, EY04_31955.
* L-Threonine <=> 2-Oxobutanoate. L-Threonine <=> 2-Oxobutanoate + Ammonia (R00996, EC 4.3.1.19). Catalysed by threonine dehydratase: EY04_31140; L-serine/L-threonine ammonia-lyase: EY04_12820.
* (2'S)-Deoxymyxol 2'-alpha-L-fucoside <=> (3R,2'S)-Myxol 2'-alpha-L-fucoside (R07556, EC 1.14.13.-). Catalysed by beta-carotene hydroxylase: EY04_25440.
* beta-Citronellol <=> (R)-(+)-Citronellal. beta-Citronellol + NAD+ <=> (R)-(+)-Citronellal + NADH + H+ (R10125, EC 1.1.1.-). Catalysed by citronellol/citronellal dehydrogenase: EY04_21265; citronellol/citronellal dehydrogenase: EY04_31940.
* Links Echinenone and 3'-Hydroxyechinenone. Echinenone + 2 Reduced ferredoxin + H+ + Oxygen <=> 3'-Hydroxyechinenone + 2 Oxidized ferredoxin + H2O (R07561, EC 1.14.13.-). Catalysed by beta-carotene hydroxylase: EY04_25440.
* Penicillin <=> 6-Aminopenicillanate. Penicillin + H2O <=> Carboxylate + 6-Aminopenicillanate (R02170, EC 3.5.1.11). Catalysed by penicillin G amidase: EY04_31065.
* Fe-coproporphyrin III <=> Coproporphyrin III. Fe-coproporphyrin III + 2 H+ <=> Coproporphyrin III + Fe2+ (R11329, EC 4.99.1.9). Catalysed by protoporphyrin/coproporphyrin ferrochelatase: EY04_26045.
* Aminofructose 6-phosphate <=> Iminoerythrose 4-phosphate. Aminofructose 6-phosphate + D-Ribose 5-phosphate <=> Iminoerythrose 4-phosphate + Sedoheptulose 7-phosphate (R06590, EC 2.2.1.1). Catalysed by transketolase: EY04_31695.
* AMP <=> ADP. ATP + AMP <=> 2 ADP (R00127, EC 2.7.4.3). Catalysed by adenylate kinase: EY04_05075.
* IMP <=> 1-(5'-Phosphoribosyl)-5-formamido-4-imidazolecarboxamide. IMP + H2O <=> 1-(5'-Phosphoribosyl)-5-formamido-4-imidazolecarboxamide (R01127, EC 3.5.4.10). Catalysed by phosphoribosylaminoimidazolecarboxamide formyltransferase / IMP cyclohydrolase: purH (EY04_02630).
* IMP <=> Xanthosine 5'-phosphate. IMP + NAD+ + H2O <=> Xanthosine 5'-phosphate + NADH + H+ (R01130, EC 1.1.1.205). Catalysed by IMP dehydrogenase: EY04_25150.
* Xanthosine 5'-phosphate <=> Xanthine. Xanthosine 5'-phosphate + Diphosphate <=> Xanthine + 5-Phospho-alpha-D-ribose 1-diphosphate (R02142, EC 2.4.2.22, 2.4.2.8). Catalysed by hypoxanthine phosphoribosyltransferase: EY04_26030; xanthine phosphoribosyltransferase: EY04_30465.
* Xanthosine 5'-phosphate <=> Xanthosine. Xanthosine 5'-phosphate + H2O <=> Xanthosine + Orthophosphate (R02719, EC 3.1.3.5). Catalysed by 5'-nucleotidase: EY04_21575; 5'/3'-nucleotidase: EY04_05355, EY04_20575.
* Xanthosine <=> Xanthine. Xanthosine + Orthophosphate <=> Xanthine + alpha-D-Ribose 1-phosphate (R02297, EC 2.4.2.1). Catalysed by purine/pyrimidine-nucleoside phosphorylase: EY04_21295.
* L-Asparagine <=> L-Aspartate. L-Asparagine + H2O <=> L-Aspartate + Ammonia (R00485, EC 3.5.1.1, 3.5.1.38). Catalysed by L-asparaginase: EY04_29970; glutamin-(asparagin-)ase: EY04_09895.
* Sulfate <=> Adenylyl sulfate. ATP + Sulfate <=> Diphosphate + Adenylyl sulfate (R00529, EC 2.7.7.4). Catalysed by bifunctional enzyme CysN/CysC: EY04_04080; sulfate adenylyltransferase subunit 2: EY04_04075.
* L-Asparagine <=> L-Aspartate. ATP + L-Aspartate + L-Glutamine + H2O <=> AMP + Diphosphate + L-Asparagine + L-Glutamate (R00578, EC 6.3.5.4). Catalysed by asparagine synthase (glutamine-hydrolysing): EY04_21985.
* N-Acetylornithine <=> L-Ornithine. N-Acetylornithine + H2O <=> Acetate + L-Ornithine (R00669, EC 3.5.1.16). Catalysed by acetylornithine deacetylase: EY04_15865, EY04_16390, EY04_30965.
* Ethanol <=> Acetaldehyde. Ethanol + NADP+ <=> Acetaldehyde + NADPH + H+ (R00746, EC 1.1.1.2). Catalysed by alcohol dehydrogenase (NADP+): EY04_08720, EY04_17925.
* Ethanol <=> Acetaldehyde. Ethanol + NAD+ <=> Acetaldehyde + NADH + H+ (R00754, EC 1.1.1.1). Catalysed by S-(hydroxymethyl)glutathione dehydrogenase / alcohol dehydrogenase: EY04_05335; alcohol dehydrogenase, propanol-preferring: EY04_14670; alcohol dehydrogenase: EY04_06280; alcohol / (R,R)-butanediol / aldehyde dehydrogenase: EY04_14640.
* 5-Phosphoribosylamine <=> 5-Phospho-alpha-D-ribose 1-diphosphate. 5-Phosphoribosylamine + Diphosphate + L-Glutamate <=> L-Glutamine + 5-Phospho-alpha-D-ribose 1-diphosphate + H2O (R01072, EC 2.4.2.14). Catalysed by amidophosphoribosyltransferase: EY04_09750.
* L-Leucine <=> 4-Methyl-2-oxopentanoate. L-Leucine + H2O + NAD+ <=> 4-Methyl-2-oxopentanoate + Ammonia + NADH + H+ (R01088, EC 1.4.1.9). Catalysed by leucine dehydrogenase: EY04_04270.
* L-Leucine <=> 4-Methyl-2-oxopentanoate. L-Leucine + 2-Oxoglutarate <=> 4-Methyl-2-oxopentanoate + L-Glutamate (R01090, EC 2.6.1.42). Catalysed by branched-chain amino acid aminotransferase: EY04_11450.
* Butanoyl-CoA <=> Crotonoyl-CoA. Butanoyl-CoA + NAD+ <=> Crotonoyl-CoA + NADH + H+ (R01171, EC 1.3.1.44). Catalysed by enoyl-[acyl-carrier protein] reductase / trans-2-enoyl-CoA reductase (NAD+): EY04_12735.
* Butanoyl-CoA <=> Crotonoyl-CoA. Butanoyl-CoA + FAD <=> FADH2 + Crotonoyl-CoA (R01175, EC 1.3.8.1, 1.3.8.7). Catalysed by butyryl-CoA dehydrogenase: EY04_14330; acyl-CoA dehydrogenase: EY04_09175, EY04_12150, EY04_19710.
* alpha-D-Glucose <=> beta-D-Glucose (R01602, EC 5.1.3.3). Catalysed by aldose 1-epimerase: EY04_23640.
* beta-D-Glucose <=> beta-D-Glucose 6-phosphate. ATP + beta-D-Glucose <=> ADP + beta-D-Glucose 6-phosphate (R01600, EC 2.7.1.2). Catalysed by glucokinase: EY04_23425.
* Apo-[acyl-carrier protein] <=> Acyl-carrier protein. CoA + Apo-[acyl-carrier protein] <=> Adenosine 3',5'-bisphosphate + Acyl-carrier protein (R01625, EC 2.7.8.7). Catalysed by enterobactin synthetase component D / holo-[acyl-carrier protein] synthase: EY04_13965, EY04_22685.
* alpha-D-Glucose <=> alpha-D-Glucose 6-phosphate. ATP + alpha-D-Glucose <=> ADP + alpha-D-Glucose 6-phosphate (R01786, EC 2.7.1.2). Catalysed by glucokinase: EY04_23425.
* (S)-3-Hydroxybutanoyl-CoA <=> Acetoacetyl-CoA. (S)-3-Hydroxybutanoyl-CoA + NAD+ <=> Acetoacetyl-CoA + NADH + H+ (R01975, EC 1.1.1.35). Catalysed by 3-hydroxyacyl-CoA dehydrogenase / enoyl-CoA hydratase / 3-hydroxybutyryl-CoA epimerase: EY04_08805; 3-hydroxyacyl-CoA dehydrogenase / enoyl-CoA hydratase / 3-hydroxybutyryl-CoA epimerase / enoyl-CoA isomerase: fadB (EY04_09350).
* N-Acetylornithine <=> N-Acetyl-L-glutamate 5-semialdehyde. N-Acetylornithine + 2-Oxoglutarate <=> N-Acetyl-L-glutamate 5-semialdehyde + L-Glutamate (R02283, EC 2.6.1.11). Catalysed by acetylornithine/N-succinyldiaminopimelate aminotransferase: EY04_11220, EY04_32185.
* Prunasin <=> Mandelonitrile. Prunasin + H2O <=> Mandelonitrile + D-Glucose (R02558, EC 3.2.1.21). Catalysed by beta-glucosidase: EY04_06195.
* (R,R)-Butane-2,3-diol <=> (R)-Acetoin. (R,R)-Butane-2,3-diol + NAD+ <=> (R)-Acetoin + NADH + H+ (R02946, EC 1.1.1.4). Catalysed by (R,R)-butanediol dehydrogenase / meso-butanediol dehydrogenase / diacetyl reductase: EY04_16700; alcohol / (R,R)-butanediol / aldehyde dehydrogenase: EY04_14640.
* Prunasin <=> Amygdalin. Prunasin + D-Glucose <=> Amygdalin + H2O (R02985, EC 3.2.1.21). Catalysed by beta-glucosidase: EY04_06195.
* (S)-3-Hydroxybutanoyl-CoA <=> Crotonoyl-CoA. (S)-3-Hydroxybutanoyl-CoA <=> Crotonoyl-CoA + H2O (R03026, EC 4.2.1.17). Catalysed by enoyl-CoA hydratase: EY04_13945, EY04_14335; 3-hydroxyacyl-CoA dehydrogenase / enoyl-CoA hydratase / 3-hydroxybutyryl-CoA epimerase: EY04_08805; 3-hydroxyacyl-CoA dehydrogenase / enoyl-CoA hydratase / 3-hydroxybutyryl-CoA epimerase / enoyl-CoA isomerase: fadB.
* (S)-2-Methylbutanoyl-CoA <=> 2-Methylbut-2-enoyl-CoA. (S)-2-Methylbutanoyl-CoA + Acceptor <=> 2-Methylbut-2-enoyl-CoA + Reduced acceptor (R03172, EC 1.3.8.1, 1.3.8.7). Catalysed by butyryl-CoA dehydrogenase: EY04_14330; acyl-CoA dehydrogenase: EY04_09175, EY04_12150, EY04_19710.
* Links (S)-2-Methylbutanoyl-CoA and CoA. (S)-2-Methylbutanoyl-CoA + Enzyme N6-(dihydrolipoyl)lysine <=> CoA + [Dihydrolipoyllysine-residue (2-methylpropanoyl)transferase] S-(2-methylbutanoyl)dihydrolipoyllysine (R03174, EC 2.3.1.168). Catalysed by 2-oxoisovalerate dehydrogenase E2 component (dihydrolipoyl transacylase): EY04_04285, EY04_11460.
* 5-Phosphoribosylamine <=> 5'-Phosphoribosylglycinamide. ATP + 5-Phosphoribosylamine + Glycine <=> ADP + Orthophosphate + 5'-Phosphoribosylglycinamide (R04144, EC 6.3.4.13). Catalysed by phosphoribosylamine---glycine ligase: EY04_02625.
* 5'-Phosphoribosylglycinamide <=> 5'-Phosphoribosyl-N-formylglycinamide. 10-Formyltetrahydrofolate + 5'-Phosphoribosylglycinamide <=> Tetrahydrofolate + 5'-Phosphoribosyl-N-formylglycinamide (R04325, EC 2.1.2.2). Catalysed by phosphoribosylglycinamide formyltransferase 1: EY04_22540.
* 5'-Phosphoribosyl-N-formylglycinamide <=> 2-(Formamido)-N1-(5'-phosphoribosyl)acetamidine. ATP + 5'-Phosphoribosyl-N-formylglycinamide + L-Glutamine + H2O <=> ADP + Orthophosphate + 2-(Formamido)-N1-(5'-phosphoribosyl)acetamidine + L-Glutamate (R04463, EC 6.3.5.3). Catalysed by phosphoribosylformylglycinamidine synthase: EY04_04735.
* 2-(Formamido)-N1-(5'-phosphoribosyl)acetamidine <=> Aminoimidazole ribotide. ATP + 2-(Formamido)-N1-(5'-phosphoribosyl)acetamidine <=> ADP + Orthophosphate + Aminoimidazole ribotide (R04208, EC 6.3.3.1). Catalysed by phosphoribosylformylglycinamidine cyclo-ligase: EY04_22535.
* Aminoimidazole ribotide <=> 5-Carboxyamino-1-(5-phospho-D-ribosyl)imidazole. ATP + Aminoimidazole ribotide + HCO3- <=> ADP + Orthophosphate + 5-Carboxyamino-1-(5-phospho-D-ribosyl)imidazole (R07404, EC 6.3.4.18). Catalysed by 5-(carboxyamino)imidazole ribonucleotide synthase: EY04_30000.
* 5-Carboxyamino-1-(5-phospho-D-ribosyl)imidazole <=> 1-(5-Phospho-D-ribosyl)-5-amino-4-imidazolecarboxylate (R07405, EC 5.4.99.18). Catalysed by 5-(carboxyamino)imidazole ribonucleotide mutase: EY04_29995.
* 1-(5-Phospho-D-ribosyl)-5-amino-4-imidazolecarboxylate <=> 1-(5'-Phosphoribosyl)-5-amino-4-(N-succinocarboxamide)-imidazole. ATP + 1-(5-Phospho-D-ribosyl)-5-amino-4-imidazolecarboxylate + L-Aspartate <=> ADP + Orthophosphate + 1-(5'-Phosphoribosyl)-5-amino-4-(N-succinocarboxamide)-imidazole (R04591, EC 6.3.2.6). Catalysed by phosphoribosylaminoimidazole-succinocarboxamide synthase: EY04_06570.
* 1-(5'-Phosphoribosyl)-5-amino-4-(N-succinocarboxamide)-imidazole <=> 1-(5'-Phosphoribosyl)-5-amino-4-imidazolecarboxamide. 1-(5'-Phosphoribosyl)-5-amino-4-(N-succinocarboxamide)-imidazole <=> Fumarate + 1-(5'-Phosphoribosyl)-5-amino-4-imidazolecarboxamide (R04559, EC 4.3.2.2). Catalysed by adenylosuccinate lyase: EY04_19500.
* 1-(5'-Phosphoribosyl)-5-amino-4-imidazolecarboxamide <=> 1-(5'-Phosphoribosyl)-5-formamido-4-imidazolecarboxamide. 10-Formyltetrahydrofolate + 1-(5'-Phosphoribosyl)-5-amino-4-imidazolecarboxamide <=> Tetrahydrofolate + 1-(5'-Phosphoribosyl)-5-formamido-4-imidazolecarboxamide (R04560, EC 2.1.2.3). Catalysed by phosphoribosylaminoimidazolecarboxamide formyltransferase / IMP cyclohydrolase: purH.
* 5'-Phosphoribosylglycinamide <=> 5'-Phosphoribosyl-N-formylglycinamide. Formate + ATP + 5'-Phosphoribosylglycinamide <=> ADP + Orthophosphate + 5'-Phosphoribosyl-N-formylglycinamide (R06974, EC 6.3.1.21). Catalysed by phosphoribosylglycinamide formyltransferase 2: purT (EY04_04800).
* (2S,3S)-3-Hydroxy-2-methylbutanoyl-CoA <=> 2-Methylacetoacetyl-CoA. (2S,3S)-3-Hydroxy-2-methylbutanoyl-CoA + NAD+ <=> 2-Methylacetoacetyl-CoA + NADH + H+ (R04203, EC 1.1.1.35). Catalysed by 3-hydroxyacyl-CoA dehydrogenase / enoyl-CoA hydratase / 3-hydroxybutyryl-CoA epimerase: EY04_08805; 3-hydroxyacyl-CoA dehydrogenase / enoyl-CoA hydratase / 3-hydroxybutyryl-CoA epimerase / enoyl-CoA isomerase: fadB.
* (2S,3S)-3-Hydroxy-2-methylbutanoyl-CoA <=> 2-Methylbut-2-enoyl-CoA. (2S,3S)-3-Hydroxy-2-methylbutanoyl-CoA <=> 2-Methylbut-2-enoyl-CoA + H2O (R04204, EC 4.2.1.17). Catalysed by enoyl-CoA hydratase: EY04_13945, EY04_14335; 3-hydroxyacyl-CoA dehydrogenase / enoyl-CoA hydratase / 3-hydroxybutyryl-CoA epimerase: EY04_08805; 3-hydroxyacyl-CoA dehydrogenase / enoyl-CoA hydratase / 3-hydroxybutyryl-CoA epimerase / enoyl-CoA isomerase: fadB.
* 2-Octaprenyl-6-methoxy-1,4-benzoquinone <=> 2-Octaprenyl-3-methyl-6-methoxy-1,4-benzoquinone. 2-Octaprenyl-6-methoxy-1,4-benzoquinone + S-Adenosyl-L-methionine <=> 2-Octaprenyl-3-methyl-6-methoxy-1,4-benzoquinone + S-Adenosyl-L-homocysteine (R04990). Catalysed by demethylmenaquinone methyltransferase / 2-methoxy-6-polyprenyl-1,4-benzoquinol methylase: ubiE.
* 2-Octaprenyl-3-methyl-5-hydroxy-6-methoxy-1,4-benzoquinone <=> Ubiquinone-8. 2-Octaprenyl-3-methyl-5-hydroxy-6-methoxy-1,4-benzoquinone + S-Adenosyl-L-methionine <=> Ubiquinone-8 + S-Adenosyl-L-homocysteine (R05614, EC 2.1.1.64). Catalysed by 2-polyprenyl-6-hydroxyphenyl methylase / 3-demethylubiquinone-9 3-methyltransferase: EY04_21905.
* meso-2,3-Butanediol <=> (S)-Acetoin. meso-2,3-Butanediol + NAD+ <=> (S)-Acetoin + NADH + H+ (R10504, EC 1.1.1.-). Catalysed by (R,R)-butanediol dehydrogenase / meso-butanediol dehydrogenase / diacetyl reductase: EY04_16700.
* Tabtoxinine-beta-lactam <=> N1-Acetyl-tabtoxinine-beta-lactam. Acetyl-CoA + Tabtoxinine-beta-lactam <=> CoA + N1-Acetyl-tabtoxinine-beta-lactam (R10893, EC 2.3.1.-). Catalysed by acetyltransferase: EY04_02475.
* UDP-glucose <=> D-Glucose 1-phosphate. UTP + D-Glucose 1-phosphate <=> Diphosphate + UDP-glucose (R00289, EC 2.7.7.9). Catalysed by UTP--glucose-1-phosphate uridylyltransferase: EY04_16885.
* D-Fructose <=> D-Fructose 6-phosphate. ATP + D-Fructose <=> ADP + D-Fructose 6-phosphate (R00760, EC 2.7.1.4). Catalysed by fructokinase: EY04_14270.
* (S)-3-Methyl-2-oxopentanoic acid + Enzyme N6-(lipoyl)lysine <=> [Dihydrolipoyllysine-residue (2-methylpropanoyl)transferase] S-(2-methylbutanoyl)dihydrolipoyllysine + CO2 (R04225, EC 1.2.4.4). Catalysed by 2-oxoisovalerate dehydrogenase E1 component subunit alpha: EY04_04275, EY04_11470; 2-oxoisovalerate dehydrogenase E1 component subunit beta: EY04_04280, EY04_11465.
* Enzyme N6-(dihydrolipoyl)lysine + NAD+ <=> Enzyme N6-(lipoyl)lysine + NADH + H+ (R07618, EC 1.8.1.4). Catalysed by dihydrolipoyl dehydrogenase: EY04_08165, EY04_11455, EY04_29685.

[Other genes on the map]
* EY04_32330: sulfurtransferase [K02439; EC 2.8.1.1]
* EY04_08565: phosphate acyltransferase [K03621; EC 2.3.1.274]
* EY04_20710: ornithine monooxygenase [K10531; EC 1.14.13.195, 1.14.13.196]
* EY04_00960: carbon-nitrogen hydrolase [K12251; EC 3.5.1.53]
* EY04_17690: lipid carrier protein [K24843]
* EY04_15720: AcsD protein [K28704; EC 6.3.2.-]
* EY04_15715: diaminopimelate decarboxylase [K28705; EC 4.1.1.-]

[Modules complete in this genome]
* Valine/isoleucine biosynthesis, pyruvate => valine / 2-oxobutanoate => isoleucine (M00019)
* Cysteine biosynthesis, serine => cysteine (M00021)
* Shikimate pathway, phosphoenolpyruvate + erythrose-4P => chorismate (M00022)
* Tryptophan biosynthesis, chorismate => tryptophan (M00023)
* Phenylalanine biosynthesis, chorismate => phenylpyruvate => phenylalanine (M00024)
* Riboflavin biosynthesis, plants and bacteria, GTP => riboflavin/FMN/FAD (M00125)
* Histidine biosynthesis, PRPP => histidine (M00026)
* Tyrosine biosynthesis, chorismate => arogenate => tyrosine (M00040)
* Ubiquinone biosynthesis, prokaryotes, chorismate (+ polyprenyl-PP) => ubiquinol (M00117)
* Pantothenate biosynthesis, valine/L-aspartate => pantothenate (M00119)
* Threonine biosynthesis, aspartate => homoserine => threonine (M00018)
* Heme biosynthesis, plants and bacteria, glutamate => heme (M00121)
* Leucine biosynthesis, 2-oxoisovalerate => 2-oxoisocaproate (M00432)
* Siroheme biosynthesis, glutamyl-tRNA => siroheme (M00846)
* Pyrrolnitrin biosynthesis, tryptophan => pyrrolnitrin (M00790)
* dTDP-L-Rha biosynthesis, Glc-1P => dTDP-L-Rha (M00793)
* Ubiquinone biosynthesis, O2-independent, prokaryotes, chorismate (+ polyprenyl-PP) => ubiquinol (M00989)
* Achromobactin biosynthesis, serine + citrate => achromobactin (M01058)
